One subsystem of Lactobacillus florum DSM 22689 = JCM 16035 (Tjmoutinho/Lactobacillus), a genome-scale metabolic model of Fructilactobacillus florum DSM 22689 = JCM 16035: 7 reactions and 4 genes.
The model file names no subsystems; reactions are grouped by the subsystem or pathway that their identifiers have in BiGG, VMH, KEGG or MetaCyc, so a group may be only a fragment of its pathway.

1. N6-Acetyl-LL-2,6-diaminoheptanedioate amidohydrolase, EC 3.5.1.47
   H2O + N-acetyl-LL-2,6-diaminopimelate ⇌ Acetate + LL-2,6-Diaminopimelate  (cytosol)
   Genes: 1423745_._4_._peg_._392

2. LL-2,6-Diaminoheptanedioate 2-epimerase, EC 5.1.1.7
   LL-2,6-Diaminopimelate ⇌ meso-2,6-Diaminopimelate  (cytosol)
   Genes: 1423745_._4_._peg_._319

3. meso-2,6-diaminoheptanedioate carboxy-lyase (L-lysine-forming), EC 4.1.1.20
   H+ + meso-2,6-Diaminopimelate ⇌ CO2 + L-Lysine  (cytosol)
   Genes: 1423745_._4_._peg_._390

4. UDP-N-acetylmuramoyl-L-alanyl-D-glutamate:(L)-meso-2,6-diaminoheptanedioate gamma-ligase (ADP-forming), EC 6.3.2.13
   ATP + meso-2,6-Diaminopimelate + UDP-N-acetylmuramoyl-L-alanyl-D-glutamate → ADP + Phosphate + H+ + UDP-N-acetylmuramoyl-L-alanyl-D-gamma-glutamyl-meso-2-6-diaminopimelate  (cytosol)

5. UDP-N-acetylmuramoyl-L-alanyl-D-glutamyl-meso-2,6-diaminoheptanedioate:D-alanyl-D-alanine ligase(ADP-forming), EC 6.3.2.10, 6.3.2.15
   ATP + Ala-Ala + UDP-N-acetylmuramoyl-L-alanyl-D-gamma-glutamyl-meso-2-6-diaminopimelate → ADP + Phosphate + H+ + UDP-N-acetylmuramoyl-L-alanyl-D-glutamyl-6-carboxy-L-lysyl-D-alanyl- D-alanine  (cytosol)

6. rxn03012, EC 3.5.99.-
   L-2-Amino-6-oxopimelate → H2O + H+ + tetrahydrodipicolinate  (cytosol)

7. Acetyl-CoA:L-2,3,4,5-tetrahydrodipicolinate N2-acetyltransferase, EC 2.3.1.89
   H2O + Acetyl-CoA + tetrahydrodipicolinate ⇌ CoA + L-2-Acetamido-6-oxopimelate  (cytosol)
   Genes: 1423745_._4_._peg_._391

Subsystem: Lysine biosynthesis